# Cardiolipin Biosynthesis CL(18:2(9Z,12Z)/16:1(9Z)/18:2(9Z,12Z)/18:2(9Z,12Z)) (SMP0094764, PW095785)

Organism: Rattus norvegicus
Category: Metabolic

## Steps
1. NADH + Dihydroxyacetone phosphate + Hydrogen Ion => NAD + Glycerol 3-phosphate; catalyst: Glycerol-3-phosphate dehydrogenase [NAD(+)], cytoplasmic (Gpd1l)
2. Linoleoyl-CoA + Glycerol 3-phosphate => Coenzyme A + LPA(18:2(9Z,12Z)/0:0); catalyst: Glycerol-3-phosphate acyltransferase 2, mitochondrial (Gpat2)
3. LPA(18:2(9Z,12Z)/0:0) + Palmitoleyl-CoA => Coenzyme A + PA(18:2(9Z,12Z)/16:1(9Z)); catalyst: 1-acylglycerol-3-phosphate O-acyltransferase 1
4. Transport: PA(18:2(9Z,12Z)/16:1(9Z)) [Mitochondrial Outer Membrane] => PA(18:2(9Z,12Z)/16:1(9Z)) [Mitochondrial Inner Membrane]
5. Cytidine triphosphate + PA(18:2(9Z,12Z)/16:1(9Z)) => CDP-DG(18:2(9Z,12Z)/16:1(9Z)) + Pyrophosphate; catalyst: Phosphatidate cytidylyltransferase (Cds2); EC 2.7.7.41
6. CDP-DG(18:2(9Z,12Z)/16:1(9Z)) + Glycerol 3-phosphate => Cytidine monophosphate + PGP(18:2(9Z,12Z)/16:1(9Z)); catalyst: CDP-diacylglycerol--glycerol-3-phosphate 3-phosphatidyltransferase (Pgs1); EC 2.7.8.5
7. Water + PGP(18:2(9Z,12Z)/16:1(9Z)) => PG(18:2(9Z,12Z)/16:1(9Z)) + Phosphate; catalyst: Phosphatidylglycerophosphatase and protein-tyrosine phosphatase 1 (Ptpmt1)
8. PG(18:2(9Z,12Z)/16:1(9Z)) + CDP-DG(18:2(9Z,12Z)/18:2(9Z,12Z)) => Cytidine monophosphate + CL(18:2(9Z,12Z)/16:1(9Z)/18:2(9Z,12Z)/18:2(9Z,12Z)); catalyst: Cardiolipin synthase (CMP-forming) (Crls1)

## Linked pathways
Glycolysis via Dihydroxyacetone phosphate

## Proteins
Phosphatidate cytidylyltransferase (Cds2, G3V8W2); Phosphatidylglycerophosphatase and protein-tyrosine phosphatase 1 (Ptpmt1, G3V7B6); CDP-diacylglycerol--glycerol-3-phosphate 3-phosphatidyltransferase (Pgs1, D4A5W8); Cardiolipin synthase (CMP-forming) (Crls1, Q5U2V5); Glycerol-3-phosphate dehydrogenase [NAD(+)] (Gpd1l, D3ZAP9); Glycerol-3-phosphate acyltransferase 2, mitochondrial (Gpat2, D3ZI76); 1-acylglycerol-3-phosphate O-acyltransferase 1

## Metabolites
CDP-DG(18:2(9Z,12Z)/16:1(9Z)); CDP-DG(18:2(9Z,12Z)/18:2(9Z,12Z)); CL(18:2(9Z,12Z)/16:1(9Z)/18:2(9Z,12Z)/18:2(9Z,12Z)); Coenzyme A; Cytidine monophosphate; Cytidine triphosphate; Dihydroxyacetone phosphate; Glycerol 3-phosphate; Hydrogen Ion; LPA(18:2(9Z,12Z)/0:0); Linoleoyl-CoA; NAD; NADH; PA(18:2(9Z,12Z)/16:1(9Z)); PG(18:2(9Z,12Z)/16:1(9Z)); PGP(18:2(9Z,12Z)/16:1(9Z)); Palmitoleyl-CoA; Phosphate; Pyrophosphate; Water

## Summary
Cardiolipin (CL) is an important component of the inner mitochondrial membrane where it constitutes about 20% of the total lipid composition. It is essential for the optimal function of numerous enzymes that are involved in mitochondrial energy metabolism (Wikipedia). Cardiolipin biosynthesis occurs mainly in the mitochondria, but there also exists an alternative synthesis route for CDP-diacylglycerol that takes place in the endoplasmic reticulum. This second route may supplement this pathway. All membrane-localized enzymes are coloured dark green in the image. First, dihydroxyacetone phosphate (or glycerone phosphate) from glycolysis is used by the cytosolic enzyme glycerol-3-phosphate dehydrogenase [NAD(+)] to synthesize sn-glycerol 3-phosphate. Second, the mitochondrial outer membrane enzyme glycerol-3-phosphate acyltransferase esterifies an acyl-group to the sn-1 position of sn-glycerol 3-phosphate to form 1-acyl-sn-glycerol 3-phosphate (lysophosphatidic acid or LPA). Third, the enzyme 1-acyl-sn-glycerol-3-phosphate acyltransferase converts LPA into phosphatidic acid (PA or 1,2-diacyl-sn-glycerol 3-phosphate) by esterifying an acyl-group to the sn-2 position of the glycerol backbone. PA is then transferred to the inner mitochondrial membrane to continue cardiolipin synthesis. Fourth, magnesium-dependent phosphatidate cytidylyltransferase catalyzes the conversion of PA into CDP-diacylglycerol. Fifth, CDP-diacylglycerol--glycerol-3-phosphate 3-phosphatidyltransferase synthesizes phosphatidylglycerophosphate (PGP). Sixth, phosphatidylglycerophosphatase and protein-tyrosine phosphatase dephosphorylates PGP to form phosphatidylglycerol (PG). Last, cardiolipin synthase catalyzes the synthesis of cardiolipin by transferring a phosphatidyl group from a second CDP-diacylglycerol to PG. It requires a divalent metal cation cofactor.